# Cardiolipin Biosynthesis CL(10:0/12:0/12:0/i-16:0) (SMP0598289)

Organism: Rattus norvegicus
Category: Metabolite Pathway / Metabolic
Propagated by homology from SMP0176455

## Summary
Cardiolipin (CL) is an important component of the inner mitochondrial membrane where it constitutes about 20% of the total lipid composition. It is essential for the optimal function of numerous enzymes that are involved in mitochondrial energy metabolism (Wikipedia). Cardiolipin biosynthesis occurs mainly in the mitochondria, but there also exists an alternative synthesis route for CDP-diacylglycerol that takes place in the endoplasmic reticulum. This second route may supplement this pathway. All membrane-localized enzymes are coloured dark green in the image. First, dihydroxyacetone phosphate (or glycerone phosphate) from glycolysis is used by the cytosolic enzyme glycerol-3-phosphate dehydrogenase [NAD(+)] to synthesize sn-glycerol 3-phosphate. Second, the mitochondrial outer membrane enzyme glycerol-3-phosphate acyltransferase esterifies an acyl-group to the sn-1 position of sn-glycerol 3-phosphate to form 1-acyl-sn-glycerol 3-phosphate (lysophosphatidic acid or LPA). Third, the enzyme 1-acyl-sn-glycerol-3-phosphate acyltransferase converts LPA into phosphatidic acid (PA or 1,2-diacyl-sn-glycerol 3-phosphate) by esterifying an acyl-group to the sn-2 position of the glycerol backbone. PA is then transferred to the inner mitochondrial membrane to continue cardiolipin synthesis. Fourth, magnesium-dependent phosphatidate cytidylyltransferase catalyzes the conversion of PA into CDP-diacylglycerol. Fifth, CDP-diacylglycerol--glycerol-3-phosphate 3-phosphatidyltransferase synthesizes phosphatidylglycerophosphate (PGP). Sixth, phosphatidylglycerophosphatase and protein-tyrosine phosphatase dephosphorylates PGP to form phosphatidylglycerol (PG). Last, cardiolipin synthase catalyzes the synthesis of cardiolipin by transferring a phosphatidyl group from a second CDP-diacylglycerol to PG. It requires a divalent metal cation cofactor.

## References
PMID 15057822, PMID 22673903, PMID 15489334, PMID 15632090